Cardiolipin Biosynthesis CL(i-12:0/i-13:0/20:0/21:0) (SMP0382024)

Organism: Homo sapiens
Category: Metabolite Pathway / Metabolic

Summary:
Cardiolipin (CL) is an important component of the inner mitochondrial membrane where it constitutes about 20% of the total lipid composition. It is essential for the optimal function of numerous enzymes that are involved in mitochondrial energy metabolism (Wikipedia). Cardiolipin biosynthesis occurs mainly in the mitochondria, but there also exists an alternative synthesis route for CDP-diacylglycerol that takes place in the endoplasmic reticulum. This second route may supplement this pathway. All membrane-localized enzymes are coloured dark green in the image. First, dihydroxyacetone phosphate (or glycerone phosphate) from glycolysis is used by the cytosolic enzyme glycerol-3-phosphate dehydrogenase [NAD(+)] to synthesize sn-glycerol 3-phosphate. Second, the mitochondrial outer membrane enzyme glycerol-3-phosphate acyltransferase esterifies an acyl-group to the sn-1 position of sn-glycerol 3-phosphate to form 1-acyl-sn-glycerol 3-phosphate (lysophosphatidic acid or LPA). Third, the enzyme 1-acyl-sn-glycerol-3-phosphate acyltransferase converts LPA into phosphatidic acid (PA or 1,2-diacyl-sn-glycerol 3-phosphate) by esterifying an acyl-group to the sn-2 position of the glycerol backbone. PA is then transferred to the inner mitochondrial membrane to continue cardiolipin synthesis. Fourth, magnesium-dependent phosphatidate cytidylyltransferase catalyzes the conversion of PA into CDP-diacylglycerol. Fifth, CDP-diacylglycerol--glycerol-3-phosphate 3-phosphatidyltransferase synthesizes phosphatidylglycerophosphate (PGP). Sixth, phosphatidylglycerophosphatase and protein-tyrosine phosphatase dephosphorylates PGP to form phosphatidylglycerol (PG). Last, cardiolipin synthase catalyzes the synthesis of cardiolipin by transferring a phosphatidyl group from a second CDP-diacylglycerol to PG. It requires a divalent metal cation cofactor.

Reactions among these elements:
1. Dihydroxyacetone phosphate + NADH => Glycerol 3-phosphate + NAD; catalysed by Glycerol-3-phosphate dehydrogenase [NAD(+)], cytoplasmic (GPD1)
2. Isododecanoyl-CoA + Glycerol 3-phosphate => Coenzyme A + LysoPA(i-12:0/0:0); catalysed by Glycerol-3-phosphate acyltransferase (GPAM)
3. LysoPA(i-12:0/0:0) + Isotridecanoyl-CoA => PA(i-12:0/i-13:0) + Coenzyme A; catalysed by 1-Acyl-sn-glycerol-3-phosphate acyltransferase epsilon (AGPAT5)
4. Cytidine triphosphate + PA(i-12:0/i-13:0) => Pyrophosphate + CDP-DG(i-12:0/i-13:0); catalysed by Phosphatidate cytidylyltransferase 2 (CDS2)
5. CDP-DG(i-12:0/i-13:0) + Glycerol 3-phosphate => PGP(i-12:0/i-13:0) + Cytidine monophosphate; catalysed by CDP-diacylglycerol--glycerol-3-phosphate 3-phosphatidyltransferase, mitochondrial (PGS1)

Proteins:
Glycerol-3-phosphate dehydrogenase [NAD(+)], cytoplasmic (GPD1, P21695); 1-Acyl-sn-glycerol-3-phosphate acyltransferase epsilon (AGPAT5, Q9NUQ2); Phosphatidate cytidylyltransferase 2 (CDS2, O95674); CDP-diacylglycerol--glycerol-3-phosphate 3-phosphatidyltransferase, mitochondrial (PGS1, Q32NB8); Phosphatidylglycerophosphatase and protein-tyrosine phosphatase 1 (PTPMT1, Q8WUK0); Cardiolipin synthase (CRLS1, Q9UJA2); Glycerol-3-phosphate acyltransferase

Genes in the diagram:
GPAM

Metabolites:
CDP-DG(i-12:0/i-13:0); Coenzyme A; Cytidine monophosphate; Cytidine triphosphate; Dihydroxyacetone phosphate; Glycerol 3-phosphate; Hydrogen Ion; Isododecanoyl-CoA; Isotridecanoyl-CoA; LysoPA(i-12:0/0:0); NAD; NADH; PA(i-12:0/i-13:0); PG(16:0/16:0); PGP(i-12:0/i-13:0); Phosphate; Pyrophosphate; Water

References:
PMID 16678169, PMID 21173190, PMID 22409430, PMID 16460752, PMID 24549054, PMID 7772607, PMID 14702039, PMID 17974005